Pathway: 2-Oxocarboxylic acid metabolism - Listeria monocytogenes SLCC2755 (serotype 1/2b)
KEGG pathway lmw01210
Organism: Listeria monocytogenes SLCC2755 (serotype 1/2b) (Prokaryotes > Bacteria > Bacilli > Listeria)
Projected from a reference pathway through KEGG orthologs, so not all of it need apply to this organism.
Class: Pathway map

[Valine/isoleucine biosynthesis, pyruvate => valine / 2-oxobutanoate => isoleucine (module M00019, complete in this genome)]
1) Pyruvate => (S)-2-Acetolactate. (S)-2-Acetolactate + CO2 <=> 2 Pyruvate (R00226, EC 2.2.1.6). Catalysed by acetolactate synthase I/II/III large subunit: ilvB (LMOSLCC2755_2037), alsS (LMOSLCC2755_2059); acetolactate synthase I/III small subunit: ilvN (LMOSLCC2755_2038).
2) (S)-2-Acetolactate <=> 3-Hydroxy-3-methyl-2-oxobutanoic acid (R05071, EC 1.1.1.86). Catalysed by ketol-acid reductoisomerase: ilvC (LMOSLCC2755_2039).
3) 3-Hydroxy-3-methyl-2-oxobutanoic acid => (R)-2,3-Dihydroxy-3-methylbutanoate. (R)-2,3-Dihydroxy-3-methylbutanoate + NADP+ <=> 3-Hydroxy-3-methyl-2-oxobutanoic acid + NADPH + H+ (R04440, EC 1.1.1.86). Catalysed by ketol-acid reductoisomerase: ilvC.
* Alternative to steps 2-3: (S)-2-Acetolactate => (R)-2,3-Dihydroxy-3-methylbutanoate. (R)-2,3-Dihydroxy-3-methylbutanoate + NADP+ <=> (S)-2-Acetolactate + NADPH + H+ (R04439, EC 1.1.1.86). Catalysed by ketol-acid reductoisomerase: ilvC.
4) (R)-2,3-Dihydroxy-3-methylbutanoate => 3-Methyl-2-oxobutanoic acid. (R)-2,3-Dihydroxy-3-methylbutanoate <=> 3-Methyl-2-oxobutanoic acid + H2O (R04441, EC 4.2.1.9). Catalysed by dihydroxy-acid dehydratase: ilvD (LMOSLCC2755_2036).
5) 3-Methyl-2-oxobutanoic acid <=> L-Valine. L-Valine + 2-Oxoglutarate <=> 3-Methyl-2-oxobutanoic acid + L-Glutamate (R01214, EC 2.6.1.42). Catalysed by branched-chain amino acid aminotransferase: ilvE (LMOSLCC2755_0980).
6) New starting compound: 2-Oxobutanoate => (S)-2-Aceto-2-hydroxybutanoate. Pyruvate + 2-Oxobutanoate <=> (S)-2-Aceto-2-hydroxybutanoate + CO2 (R08648, EC 2.2.1.6). Catalysed by acetolactate synthase I/II/III large subunit: ilvB, alsS; acetolactate synthase I/III small subunit: ilvN.
7) (S)-2-Aceto-2-hydroxybutanoate <=> (R)-3-Hydroxy-3-methyl-2-oxopentanoate (R05069, EC 1.1.1.86). Catalysed by ketol-acid reductoisomerase: ilvC.
8) (R)-3-Hydroxy-3-methyl-2-oxopentanoate => (R)-2,3-Dihydroxy-3-methylpentanoate. (R)-2,3-Dihydroxy-3-methylpentanoate + NADP+ <=> (R)-3-Hydroxy-3-methyl-2-oxopentanoate + NADPH + H+ (R05068, EC 1.1.1.86). Catalysed by ketol-acid reductoisomerase: ilvC.
9) (R)-2,3-Dihydroxy-3-methylpentanoate => (S)-3-Methyl-2-oxopentanoic acid. (R)-2,3-Dihydroxy-3-methylpentanoate <=> (S)-3-Methyl-2-oxopentanoic acid + H2O (R05070, EC 4.2.1.9). Catalysed by dihydroxy-acid dehydratase: ilvD.
10) (S)-3-Methyl-2-oxopentanoic acid <=> L-Isoleucine. L-Isoleucine + 2-Oxoglutarate <=> (S)-3-Methyl-2-oxopentanoic acid + L-Glutamate (R02199, EC 2.6.1.42). Catalysed by branched-chain amino acid aminotransferase: ilvE.

[Citrate cycle, first carbon oxidation, oxaloacetate => 2-oxoglutarate (module M00010, complete in this genome)]
1) Oxaloacetate + Acetyl-CoA => Citrate. Citrate + CoA <=> Acetyl-CoA + H2O + Oxaloacetate (R00351, EC 2.3.3.1, 2.3.3.5). Catalysed by citrate synthase: citZ (LMOSLCC2755_1575).
2) Citrate => Isocitrate. Citrate <=> cis-Aconitate + H2O (R01325, EC 4.2.1.3). Catalysed by aconitate hydratase: acnA (LMOSLCC2755_1651). Then: Isocitrate <=> cis-Aconitate + H2O (R01900, EC 4.2.1.3). Catalysed by aconitate hydratase: acnA. Alternatively: Citrate <=> Isocitrate (R01324, EC 4.2.1.3). Catalysed by aconitate hydratase: acnA.
3) Isocitrate => 2-Oxoglutarate. Isocitrate + NADP+ <=> Oxalosuccinate + NADPH + H+ (R01899, EC 1.1.1.42). Catalysed by isocitrate dehydrogenase: citC (LMOSLCC2755_1574). Then: Oxalosuccinate <=> 2-Oxoglutarate + CO2 (R00268, EC 1.1.1.42). Catalysed by isocitrate dehydrogenase: citC. Alternatively: Isocitrate + NADP+ <=> 2-Oxoglutarate + CO2 + NADPH + H+ (R00267, EC 1.1.1.42). Catalysed by isocitrate dehydrogenase: citC.

[Ornithine biosynthesis, glutamate => ornithine (module M00028, complete in this genome)]
1) L-Glutamate => N-Acetyl-L-glutamate. Acetyl-CoA + L-Glutamate <=> CoA + N-Acetyl-L-glutamate (R00259, EC 2.3.1.1). Catalysed by glutamate N-acetyltransferase / amino-acid N-acetyltransferase: argJ (LMOSLCC2755_1599).
2) N-Acetyl-L-glutamate => N-Acetyl-L-glutamate 5-phosphate. ATP + N-Acetyl-L-glutamate <=> ADP + N-Acetyl-L-glutamate 5-phosphate (R02649, EC 2.7.2.8). Catalysed by acetylglutamate kinase: argB (LMOSLCC2755_1598).
3) N-Acetyl-L-glutamate 5-phosphate => N-Acetyl-L-glutamate 5-semialdehyde. N-Acetyl-L-glutamate 5-semialdehyde + Orthophosphate + NADP+ <=> N-Acetyl-L-glutamate 5-phosphate + NADPH + H+ (R03443, EC 1.2.1.38). Catalysed by N-acetyl-gamma-glutamyl-phosphate reductase: argC (LMOSLCC2755_1600).
4) N-Acetyl-L-glutamate 5-semialdehyde => N-Acetylornithine. N-Acetylornithine + 2-Oxoglutarate <=> N-Acetyl-L-glutamate 5-semialdehyde + L-Glutamate (R02283, EC 2.6.1.11). Catalysed by acetylornithine/N-succinyldiaminopimelate aminotransferase: argD (LMOSLCC2755_1597).
5) N-Acetylornithine => L-Ornithine. N-Acetylornithine + L-Glutamate <=> L-Ornithine + N-Acetyl-L-glutamate (R02282, EC 2.3.1.35). Catalysed by glutamate N-acetyltransferase / amino-acid N-acetyltransferase: argJ.

[Leucine biosynthesis, 2-oxoisovalerate => 2-oxoisocaproate (module M00432, complete in this genome)]
1) 3-Methyl-2-oxobutanoic acid + Acetyl-CoA => alpha-Isopropylmalate. alpha-Isopropylmalate + CoA <=> Acetyl-CoA + 3-Methyl-2-oxobutanoic acid + H2O (R01213, EC 2.3.3.13). Catalysed by 2-isopropylmalate synthase: leuA (LMOSLCC2755_2040).
2) alpha-Isopropylmalate => (2R,3S)-3-Isopropylmalate. alpha-Isopropylmalate <=> 2-Isopropylmaleate + H2O (R03968, EC 4.2.1.33). Catalysed by 3-isopropylmalate/(R)-2-methylmalate dehydratase large subunit: leuC (LMOSLCC2755_2042); 3-isopropylmalate/(R)-2-methylmalate dehydratase small subunit: leuD (LMOSLCC2755_2043). Then: (2R,3S)-3-Isopropylmalate <=> 2-Isopropylmaleate + H2O (R04001, EC 4.2.1.33). Catalysed by 3-isopropylmalate/(R)-2-methylmalate dehydratase large subunit: leuC; 3-isopropylmalate/(R)-2-methylmalate dehydratase small subunit: leuD.
3) (2R,3S)-3-Isopropylmalate => 4-Methyl-2-oxopentanoate. (2R,3S)-3-Isopropylmalate + NAD+ <=> (2S)-2-Isopropyl-3-oxosuccinate + NADH + H+ (R04426, EC 1.1.1.85). Catalysed by 3-isopropylmalate dehydrogenase: leuB (LMOSLCC2755_2041). Then: 4-Methyl-2-oxopentanoate + CO2 <=> (2S)-2-Isopropyl-3-oxosuccinate (R01652). Non-enzymatic.

[Pyruvate oxidation, pyruvate => acetyl-CoA (module M00307, complete in this genome)]
1) Pyruvate + Thiamin diphosphate => 2-(alpha-Hydroxyethyl)thiamine diphosphate. Pyruvate + Thiamin diphosphate <=> 2-(alpha-Hydroxyethyl)thiamine diphosphate + CO2 (R00014, EC 1.2.4.1, 2.2.1.6). Catalysed by pyruvate dehydrogenase E1 component subunit alpha: pdhA (LMOSLCC2755_1054); pyruvate dehydrogenase E1 component subunit beta: pdhB (LMOSLCC2755_1055); acetolactate synthase I/II/III large subunit: ilvB, alsS; acetolactate synthase I/III small subunit: ilvN.
2) 2-(alpha-Hydroxyethyl)thiamine diphosphate + Enzyme N6-(lipoyl)lysine <=> [Dihydrolipoyllysine-residue acetyltransferase] S-acetyldihydrolipoyllysine + Thiamin diphosphate (R03270, EC 1.2.4.1). Catalysed by pyruvate dehydrogenase E1 component subunit alpha: pdhA; pyruvate dehydrogenase E1 component subunit beta: pdhB.
3) [Dihydrolipoyllysine-residue acetyltransferase] S-acetyldihydrolipoyllysine => Acetyl-CoA + Enzyme N6-(dihydrolipoyl)lysine. Acetyl-CoA + Enzyme N6-(dihydrolipoyl)lysine <=> CoA + [Dihydrolipoyllysine-residue acetyltransferase] S-acetyldihydrolipoyllysine (R02569, EC 2.3.1.12). Catalysed by pyruvate dehydrogenase E2 component (dihydrolipoyllysine-residue acetyltransferase): pdhC (LMOSLCC2755_1056).
* Alternative to steps 1-3: Pyruvate => Acetyl-CoA. Pyruvate + CoA + NAD+ <=> Acetyl-CoA + CO2 + NADH + H+ (R00209, EC 1.2.1.104). Catalysed by pyruvate dehydrogenase E1 component subunit alpha: pdhA; pyruvate dehydrogenase E1 component subunit beta: pdhB; dihydrolipoyl dehydrogenase: pdhD (LMOSLCC2755_1057), LMOSLCC2755_1373; pyruvate dehydrogenase E2 component (dihydrolipoyllysine-residue acetyltransferase): pdhC. Alternatively: 2 Reduced ferredoxin + Acetyl-CoA + CO2 + 2 H+ <=> 2 Oxidized ferredoxin + Pyruvate + CoA (R01196, EC 1.2.7.1). Catalysed by pyruvate-ferredoxin/flavodoxin oxidoreductase: LMOSLCC2755_0827. Alternatively: Pyruvate + CoA + Oxidized flavodoxin <=> Acetyl-CoA + CO2 + Reduced flavodoxin (R10866, EC 1.2.8.1). Catalysed by pyruvate-ferredoxin/flavodoxin oxidoreductase: LMOSLCC2755_0827.
4) Enzyme N6-(dihydrolipoyl)lysine => Enzyme N6-(lipoyl)lysine. Enzyme N6-(dihydrolipoyl)lysine + NAD+ <=> Enzyme N6-(lipoyl)lysine + NADH + H+ (R07618, EC 1.8.1.4). Catalysed by dihydrolipoyl dehydrogenase: pdhD, LMOSLCC2755_1373.

[Isoleucine biosynthesis, pyruvate => 2-oxobutanoate (module M00535, partly present)]
1) Pyruvate => (R)-2-Methylmalate. Reaction R07399. No gene is listed for this step.
2) (R)-2-Methylmalate => 2-Methylmaleate. (R)-2-Methylmalate <=> 2-Methylmaleate + H2O (R03896, EC 4.2.1.35). Catalysed by 3-isopropylmalate/(R)-2-methylmalate dehydratase large subunit: leuC; 3-isopropylmalate/(R)-2-methylmalate dehydratase small subunit: leuD.
3) 2-Methylmaleate => D-erythro-3-Methylmalate. 2-Methylmaleate + H2O <=> D-erythro-3-Methylmalate (R03898, EC 4.2.1.35). Catalysed by 3-isopropylmalate/(R)-2-methylmalate dehydratase large subunit: leuC; 3-isopropylmalate/(R)-2-methylmalate dehydratase small subunit: leuD.
4) D-erythro-3-Methylmalate => 2-Oxobutanoate. 2-Oxobutanoate + CO2 + NADH + H+ <=> D-erythro-3-Methylmalate + NAD+ (R00994, EC 1.1.1.85). Catalysed by 3-isopropylmalate dehydrogenase: leuB.

[Further reactions]
* L-Aspartate => 4-Phospho-L-aspartate. ATP + L-Aspartate <=> ADP + 4-Phospho-L-aspartate (R00480, EC 2.7.2.4). Catalysed by aspartate kinase: LMOSLCC2755_1227, dapG (LMOSLCC2755_1441), LMOSLCC2755_2379.
* 4-Phospho-L-aspartate => L-Aspartate 4-semialdehyde. L-Aspartate 4-semialdehyde + Orthophosphate + NADP+ <=> 4-Phospho-L-aspartate + NADPH + H+ (R02291, EC 1.2.1.11). Catalysed by aspartate-semialdehyde dehydrogenase: asd (LMOSLCC2755_1442).
* Links 2-Oxoglutarate + L-Phenylalanine and L-Glutamate + Phenylpyruvate. L-Phenylalanine + 2-Oxoglutarate <=> Phenylpyruvate + L-Glutamate (R00694, EC 2.6.1.1). Catalysed by aspartate aminotransferase: aspB-1 (LMOSLCC2755_1957).
* Links 2-Oxoglutarate + L-Tyrosine and L-Glutamate + 3-(4-Hydroxyphenyl)pyruvate. L-Tyrosine + 2-Oxoglutarate <=> 3-(4-Hydroxyphenyl)pyruvate + L-Glutamate (R00734, EC 2.6.1.1). Catalysed by aspartate aminotransferase: aspB-1.
* 2-Oxoglutarate => Succinyl-CoA. 2-Oxoglutarate + CoA + NAD+ <=> Succinyl-CoA + CO2 + NADH + H+ (R08549, EC 1.2.1.105). Catalysed by dihydrolipoyl dehydrogenase: pdhD, LMOSLCC2755_1373.
* 2-Oxoadipate => Glutaryl-CoA. 2-Oxoadipate + CoA + NAD+ <=> Glutaryl-CoA + CO2 + NADH + H+ (R01933, EC 1.2.1.-). Catalysed by dihydrolipoyl dehydrogenase: pdhD, LMOSLCC2755_1373.
* (S)-2-Acetolactate => (R)-Acetoin. (S)-2-Acetolactate <=> (R)-Acetoin + CO2 (R02948, EC 4.1.1.5). Catalysed by acetolactate decarboxylase: LMOSLCC2755_2045.
* 3-Methyl-2-oxobutanoic acid => 2-Methylpropanoyl-CoA. 3-Methyl-2-oxobutanoic acid + CoA + NAD+ <=> 2-Methylpropanoyl-CoA + CO2 + NADH + H+ (R01210, EC 1.2.1.25). Catalysed by 2-oxoisovalerate dehydrogenase E1 component subunit alpha: bfmBAA (LMOSLCC2755_1374); 2-oxoisovalerate dehydrogenase E1 component subunit beta: bfmBAB (LMOSLCC2755_1375); dihydrolipoyl dehydrogenase: pdhD, LMOSLCC2755_1373; 2-oxoisovalerate dehydrogenase E2 component (dihydrolipoyl transacylase): bfmBB (LMOSLCC2755_1376).
* 2-Oxobutanoate <=> (S)-2-Aminobutanoate. (S)-2-Aminobutanoate + 2-Oxoglutarate <=> 2-Oxobutanoate + L-Glutamate (R10991, EC 2.6.1.42). Catalysed by branched-chain amino acid aminotransferase: ilvE.
* (S)-3-Methyl-2-oxopentanoic acid => (S)-2-Methylbutanoyl-CoA. (S)-3-Methyl-2-oxopentanoic acid + CoA + NAD+ <=> (S)-2-Methylbutanoyl-CoA + CO2 + NADH + H+ (R03171, EC 1.2.1.25). Catalysed by 2-oxoisovalerate dehydrogenase E1 component subunit alpha: bfmBAA; 2-oxoisovalerate dehydrogenase E1 component subunit beta: bfmBAB; dihydrolipoyl dehydrogenase: pdhD, LMOSLCC2755_1373; 2-oxoisovalerate dehydrogenase E2 component (dihydrolipoyl transacylase): bfmBB.
* Oxaloacetate <=> L-Aspartate. L-Aspartate + 2-Oxoglutarate <=> Oxaloacetate + L-Glutamate (R00355, EC 2.6.1.1). Catalysed by aspartate aminotransferase: aspB-1.
* alpha-Isopropylmalate => (2R,3S)-3-Isopropylmalate. (2R,3S)-3-Isopropylmalate <=> alpha-Isopropylmalate (R10170, EC 4.2.1.33). Catalysed by 3-isopropylmalate/(R)-2-methylmalate dehydratase large subunit: leuC; 3-isopropylmalate/(R)-2-methylmalate dehydratase small subunit: leuD.
* (2R,3S)-3-Isopropylmalate => 4-Methyl-2-oxopentanoate. (2R,3S)-3-Isopropylmalate + NAD+ <=> 4-Methyl-2-oxopentanoate + CO2 + NADH + H+ (R10052, EC 1.1.1.85). Catalysed by 3-isopropylmalate dehydrogenase: leuB.
* 4-Methyl-2-oxopentanoate <=> L-Leucine. L-Leucine + 2-Oxoglutarate <=> 4-Methyl-2-oxopentanoate + L-Glutamate (R01090, EC 2.6.1.42). Catalysed by branched-chain amino acid aminotransferase: ilvE.
* 4-Methyl-2-oxopentanoate => 3-Methylbutanoyl-CoA. 4-Methyl-2-oxopentanoate + CoA + NAD+ <=> 3-Methylbutanoyl-CoA + CO2 + NADH + H+ (R01651, EC 1.2.1.25). Catalysed by 2-oxoisovalerate dehydrogenase E1 component subunit alpha: bfmBAA; 2-oxoisovalerate dehydrogenase E1 component subunit beta: bfmBAB; dihydrolipoyl dehydrogenase: pdhD, LMOSLCC2755_1373; 2-oxoisovalerate dehydrogenase E2 component (dihydrolipoyl transacylase): bfmBB.
* 2-(2'-Methylthio)ethylmalic acid <=> 3-(2'-Methylthio)ethylmalic acid (R08620, EC 4.2.1.170). Catalysed by 3-isopropylmalate/(R)-2-methylmalate dehydratase large subunit: leuC.
* Links 2-Oxo-5-methylthiopentanoic acid and Homomethionine. 2-Oxo-5-methylthiopentanoic acid + L-Amino acid <=> Homomethionine + 2-Oxo acid (R08622, EC 2.6.1.-). Catalysed by branched-chain amino acid aminotransferase: ilvE.
* 2-(3'-Methylthio)propylmalic acid <=> 3-(3'-Methylthio)propylmalic acid (R08624, EC 4.2.1.170). Catalysed by 3-isopropylmalate/(R)-2-methylmalate dehydratase large subunit: leuC.
* Links 2-Oxo-6-methylthiohexanoic acid and Dihomomethionine. 2-Oxo-6-methylthiohexanoic acid + L-Amino acid <=> Dihomomethionine + 2-Oxo acid (R08626, EC 2.6.1.-). Catalysed by branched-chain amino acid aminotransferase: ilvE.
* 2-(4'-Methylthio)butylmalic acid <=> 3-(4'-Methylthio)butylmalic acid (R08628, EC 4.2.1.170). Catalysed by 3-isopropylmalate/(R)-2-methylmalate dehydratase large subunit: leuC.
* 2-(5'-Methylthio)pentylmalic acid <=> 3-(5'-Methylthio)pentylmalic acid (R08634, EC 4.2.1.170). Catalysed by 3-isopropylmalate/(R)-2-methylmalate dehydratase large subunit: leuC.
* 2-(6'-Methylthio)hexylmalic acid <=> 3-(6'-Methylthio)hexylmalic acid (R08641, EC 4.2.1.170). Catalysed by 3-isopropylmalate/(R)-2-methylmalate dehydratase large subunit: leuC.
* 2-(7'-Methylthio)heptylmalic acid <=> 3-(7'-Methylthio)heptylmalic acid (R08645, EC 4.2.1.170). Catalysed by 3-isopropylmalate/(R)-2-methylmalate dehydratase large subunit: leuC.

[Modules complete in this genome]
* Valine/isoleucine biosynthesis, pyruvate => valine / 2-oxobutanoate => isoleucine (M00019)
* Ornithine biosynthesis, glutamate => ornithine (M00028)
* Citrate cycle, first carbon oxidation, oxaloacetate => 2-oxoglutarate (M00010)
* Leucine biosynthesis, 2-oxoisovalerate => 2-oxoisocaproate (M00432)
* Pyruvate oxidation, pyruvate => acetyl-CoA (M00307)
